A KEGG organism pathway
Organism: Oncorhynchus tshawytscha (Chinook salmon) (Eukaryotes > Animals > Fishes > other Teleostei) (part 13 of 15)
The steps and any description are KEGG's general ones. This genome's genes are matched to them by orthology.

[Further reactions]
L-Asparagine <=> L-Aspartate. L-Asparagine + H2O <=> L-Aspartate + Ammonia (R00485, EC 3.5.1.1). Catalysed by L-asparaginase / beta-aspartyl-peptidase: asrgl1 (112253035), 112253036, si:dkey-103j14.5 (112256755).
L-Asparagine <=> L-Aspartate. ATP + L-Aspartate + L-Glutamine + H2O <=> AMP + Diphosphate + L-Asparagine + L-Glutamate (R00578, EC 6.3.5.4). Catalysed by asparagine synthase (glutamine-hydrolysing): asns (112229613), 112264592.
ITP <=> IDP. ITP + H2O <=> IDP + Orthophosphate (R00719, EC 3.6.1.5). Catalysed by apyrase: 112215123, 112222813, 112228382, entpd1, entpd8.
IDP <=> IMP. IDP + H2O <=> IMP + Orthophosphate (R00961, EC 3.6.1.5, 3.6.1.6, 3.6.1.64). Catalysed by apyrase: 112215123, 112222813, 112228382, entpd1, entpd8; ectonucleoside triphosphate diphosphohydrolase 5/6: 112217833, 112250557, entpd6, entpd5a, 112261764; soluble calcium-activated nucleotidase 1: cant1a, cant1b, 121838604; ectonucleoside triphosphate diphosphohydrolase 4: entpd4; U8 snoRNA-decapping enzyme: zgc:103759 (112224924).
ITP <=> IMP. ITP + H2O <=> IMP + Diphosphate (R00720, EC 3.6.1.66). Catalysed by XTP/dITP diphosphohydrolase: itpa.
ITP <=> IDP. ATP + IDP <=> ADP + ITP (R00722, EC 2.7.4.6). Catalysed by nucleoside-diphosphate kinase: 112223391, nme2a, 112225946, nme6, 112244663, nme4, nme3, nme7, 112258577; adenylate/nucleoside-diphosphate kinase: ak9.
Ethanol <=> Acetaldehyde. Ethanol + NADP+ <=> Acetaldehyde + NADPH + H+ (R00746, EC 1.1.1.2). Catalysed by alcohol dehydrogenase (NADP+): akr1a1b, 112251352, akr1a1a.
Ethanol <=> Acetaldehyde. Ethanol + NAD+ <=> Acetaldehyde + NADH + H+ (R00754, EC 1.1.1.1). Catalysed by S-(hydroxymethyl)glutathione dehydrogenase / alcohol dehydrogenase: 112221040, 112261663.
D-Sorbitol <=> D-Fructose. D-Sorbitol + NAD+ <=> D-Fructose + NADH + H+ (R00875, EC 1.1.1.14). Catalysed by L-iditol 2-dehydrogenase: 112235722, sord.
beta-Alanyl-L-arginine <=> beta-Alanine. ATP + L-Arginine + beta-Alanine <=> ADP + Orthophosphate + beta-Alanyl-L-arginine (R00912, EC 6.3.2.11). Catalysed by carnosine synthase: 112220780, 112255654.
P1,P4-Bis(5'-uridyl) tetraphosphate <=> UTP. P1,P4-Bis(5'-uridyl) tetraphosphate + H2O <=> UTP + UMP (R00969, EC 3.6.1.17). Catalysed by bis(5'-nucleosidyl)-tetraphosphatase: nudt2.
Dolichyl phosphate D-mannose <=> GDP-mannose + Dolichyl phosphate. GDP-mannose + Dolichyl phosphate <=> GDP + Dolichyl phosphate D-mannose (R01009, EC 2.4.1.83). Catalysed by dolichol-phosphate mannosyltransferase: dpm1 (112216003), 112222372; dolichol phosphate-mannose biosynthesis regulatory protein: dpm2, 112230753; dolichol-phosphate mannosyltransferase subunit 3: 112229998.
D-Ribose <=> D-Ribose 5-phosphate. ATP + D-Ribose <=> ADP + D-Ribose 5-phosphate (R01051, EC 2.7.1.15). Catalysed by ribokinase: rbks (112256424).
ADP-ribose <=> D-Ribose 5-phosphate. ADP-ribose + H2O <=> AMP + D-Ribose 5-phosphate (R01054, EC 3.6.1.13, 3.6.1.53). Catalysed by manganese-dependent ADP-ribose/CDP-alcohol diphosphatase: adprm (112233704); ADP-ribose diphosphatase / 8-oxo-dGDP phosphatase / ADP-D-ribose pyrophosphorylase: 112215017, nudt5 (112216934); ADP-ribose diphosphatase: 112252046.
P1,P4-Bis(5'-guanosyl) tetraphosphate <=> GTP. P1,P4-Bis(5'-guanosyl) tetraphosphate + H2O <=> GTP + GMP (R01232, EC 3.6.1.17). Catalysed by bis(5'-nucleosidyl)-tetraphosphatase: nudt2.
2-Oxosuccinamate <=> Oxaloacetate. 2-Oxosuccinamate + H2O <=> Oxaloacetate + Ammonia (R00348, EC 3.5.1.3). Catalysed by omega-amidase: nit2.
Acyl-[acyl-carrier protein] <=> trans-2,3-Dehydroacyl-[acyl-carrier protein]. Acyl-[acyl-carrier protein] + NADP+ <=> trans-2,3-Dehydroacyl-[acyl-carrier protein] + NADPH + H+ (R01404, EC 1.3.1.-). Catalysed by fatty acid synthase, animal type: 112224492, 121841053; mitochondrial enoyl-[acyl-carrier protein] reductase / trans-2-enoyl-CoA reductase: 112217559, 112223100.
D-Xylose <=> D-Xylonolactone. D-Xylose + NADP+ <=> D-Xylonolactone + NADPH + H+ (R01430, EC 1.1.1.179). Catalysed by dihydrodiol dehydrogenase / D-xylose 1-dehydrogenase (NADP): 112235746, 112235761, 112238788, 112264191.
D-Xylose <=> Xylitol. Xylitol + NADP+ <=> D-Xylose + NADPH + H+ (R01431, EC 1.1.1.21). Catalysed by aldehyde reductase: 112214368, 112217159.
D-Xylose <=> D-Xylulose (R01432, EC 5.3.1.5). Catalysed by xylose isomerase: 112222524.
Cob(I)alamin <=> Cobamide coenzyme. ATP + Cob(I)alamin <=> Triphosphate + Cobamide coenzyme (R01492, EC 2.5.1.17). Catalysed by cob(I)alamin adenosyltransferase: mmab.
Deoxycytidine <=> dCMP. dCMP + H2O <=> Deoxycytidine + Orthophosphate (R01664, EC 3.1.3.5, 3.1.3.89). Catalysed by 5'-nucleotidase: 112217925, 112217926, 112218208, 112219398, 112223521, 112231078, nt5c1aa, 112250480, nt5c2a, 112256618, 112261872, 112263593, 112263916; 5'-deoxynucleotidase: hddc2; 5'-nucleotidase: nt5e, 112250019, 112262034.
Deoxycytidine <=> dCMP. ATP + Deoxycytidine <=> ADP + dCMP (R01666, EC 2.7.1.74). Catalysed by deoxycitidine/deoxyadenosine/deoxyguanosine kinase: 112220161, zgc:110540.
Butanoic acid <=> Butanoyl-CoA. ATP + Butanoic acid + CoA <=> AMP + Diphosphate + Butanoyl-CoA (R01176, EC 6.2.1.2). Catalysed by medium-chain acyl-CoA synthetase: acsm3 (112235672).
Pyridoxal <=> 4-Pyridoxate. Pyridoxal + Oxygen + H2O <=> 4-Pyridoxate + Hydrogen peroxide (R01709, EC 1.2.3.1). Catalysed by aldehyde oxidase: aox6, aox5.
Pyridoxal <=> Pyridoxamine. Pyridoxamine + H2O + Oxygen <=> Pyridoxal + Ammonia + Hydrogen peroxide (R01710, EC 1.4.3.5). Catalysed by pyridoxamine 5'-phosphate oxidase: 112223585, 112224150.
Pyridoxal <=> Pyridoxine. Pyridoxine + Oxygen <=> Pyridoxal + Hydrogen peroxide (R01711, EC 1.4.3.5). Catalysed by pyridoxamine 5'-phosphate oxidase: 112223585, 112224150.
(R)-S-Lactoylglutathione <=> (R)-Lactate. (R)-S-Lactoylglutathione + H2O <=> Glutathione + (R)-Lactate (R01736, EC 3.1.2.6). Catalysed by hydroxyacylglutathione hydrolase: hagh (112243089).
D-Sorbitol <=> alpha-D-Glucose. D-Sorbitol + NADP+ <=> alpha-D-Glucose + NADPH + H+ (R01787, EC 1.1.1.21). Catalysed by aldehyde reductase: 112214368, 112217159.
Sedoheptulose <=> Sedoheptulose 7-phosphate. ATP + Sedoheptulose <=> ADP + Sedoheptulose 7-phosphate (R01844, EC 2.7.1.14). Catalysed by sedoheptulokinase: shpk (112257865).
D-Glucosamine <=> D-Glucosamine 6-phosphate. ATP + D-Glucosamine <=> ADP + D-Glucosamine 6-phosphate (R01961, EC 2.7.1.1). Catalysed by hexokinase: 112224663, 112248649, hk1, hkdc1, 112257904, 112262692, 112265239.
Histamine <=> Imidazole-4-acetaldehyde. Histamine + Oxygen + H2O <=> Imidazole-4-acetaldehyde + Ammonia + Hydrogen peroxide (R02150, EC 1.4.3.22). Catalysed by diamine oxidase: 112216529, 112227831.
Imidazole-4-acetaldehyde <=> Imidazole-4-acetate. Imidazole-4-acetaldehyde + NAD+ + H2O <=> Imidazole-4-acetate + NADH + H+ (R04065, EC 1.2.1.3). Catalysed by aldehyde dehydrogenase (NAD+): aldh3a2b, 112227395, 112237680, 112239159, 112240293, 112245903, 112247463, 112256007, 112260528; aldehyde dehydrogenase family 9 member A1: aldh9a1a.1, aldh9a1b; aldehyde dehydrogenase family 7 member A1: aldh7a1.
Histamine <=> N-Methylhistamine. S-Adenosyl-L-methionine + Histamine <=> S-Adenosyl-L-homocysteine + N-Methylhistamine (R02155, EC 2.1.1.8). Catalysed by histamine N-methyltransferase: 112239669, 112239670.
N-Methylhistamine <=> Methylimidazole acetaldehyde. N-Methylhistamine + H2O + Oxygen <=> Methylimidazole acetaldehyde + Ammonia + Hydrogen peroxide (R04674, EC 1.4.3.22, 1.4.3.4). Catalysed by monoamine oxidase: si:ch211-127i16.2, maoa, 112242720; diamine oxidase: 112216529, 112227831.
Methylimidazole acetaldehyde <=> Methylimidazoleacetic acid. Methylimidazole acetaldehyde + NAD+ + H2O <=> Methylimidazoleacetic acid + NADH + H+ (R04996, EC 1.2.1.5). Catalysed by aldehyde dehydrogenase (NAD(P)+): 112226240, 112232681, aldh3b4.
5alpha-Pregnane-3,20-dione <=> Progesterone. 5alpha-Pregnane-3,20-dione + NADP+ <=> Progesterone + NADPH + H+ (R02208, EC 1.3.1.22). Catalysed by 3-oxo-5-alpha-steroid 4-dehydrogenase 1: srd5a1; 3-oxo-5-alpha-steroid 4-dehydrogenase 2: 112230405, srd5a2b, 112265604; 3-oxo-5-alpha-steroid 4-dehydrogenase 3 / polyprenol reductase: srd5a3.
Prostaglandin H2 <=> Prostaglandin G2. Prostaglandin H2 + Acceptor + H2O <=> Prostaglandin G2 + Reduced acceptor (R00073, EC 1.14.99.1). Catalysed by prostaglandin-endoperoxide synthase 1: ptgs1 (112232804), 112263114; prostaglandin-endoperoxide synthase 2: 112227066, 112250956, ptgs2b (112251388), 112260348.
Prostaglandin G2 <=> Arachidonate. Arachidonate + 2 Oxygen <=> Prostaglandin G2 (R01590, EC 1.14.99.1). Catalysed by prostaglandin-endoperoxide synthase 1: ptgs1, 112263114; prostaglandin-endoperoxide synthase 2: 112227066, 112250956, ptgs2b, 112260348.
Arachidonate <=> Phosphatidylcholine. Phosphatidylcholine + H2O <=> 1-Acyl-sn-glycero-3-phosphocholine + Arachidonate (R01317, EC 3.1.1.4). Catalysed by secretory phospholipase A2: 112223948, 112225840, 112233520, pla2g12b, 112239756, 112245605, 112245653, 112246030, pla2g1b, 112248394, pla2g3, pla2g12a, 112264002, proca1, 112267081; phospholipase B1, membrane-associated: 112217892, 112222909, 112250504, si:dkey-177p2.18; cytosolic phospholipase A2: 112227067, 112250949, pla2g4ab, 112252956, 112254067, 112259896, 112259898; calcium-independent phospholipase A2: pla2g6; HRAS-like suppressor 3: rarres3l, 112221156, 112231310, 112255936, 121846883.
Arachidonate <=> 12(S)-HPETE. Arachidonate + Oxygen <=> 12(S)-HPETE (R01596, EC 1.13.11.31). Catalysed by arachidonate 12-lipoxygenase: alox12 (112214522), 112259738.
12(S)-HPETE <=> Hepoxilin A3 (R07039, EC 5.4.4.7). Catalysed by hydroperoxy icosatetraenoate dehydratase/isomerase: 112217364, 112217711.
12(S)-HPETE <=> Hepoxilin B3 (R07040, EC 5.4.4.7). Catalysed by hydroperoxy icosatetraenoate dehydratase/isomerase: 112217364, 112217711.
Arachidonate <=> 14,15-EET. Arachidonate + Oxygen + NADPH + H+ <=> 14,15-EET + NADP+ + H2O (R07048, EC 1.14.14.1). Catalysed by cytochrome P450 family 2 subfamily J: 112250281.
14,15-EET <=> 14,15-DHET. 14,15-EET + H2O <=> 14,15-DHET (R07108, EC 3.3.2.10). Catalysed by soluble epoxide hydrolase / lipid-phosphate phosphatase: 112239012, 112239182, 112256950.
Arachidonate <=> 11,12-EET. Arachidonate + Oxygen + NADPH + H+ <=> 11,12-EET + NADP+ + H2O (R07050, EC 1.14.14.1). Catalysed by cytochrome P450 family 2 subfamily J: 112250281.
11,12-EET <=> 11,12-DHET. 11,12-EET + H2O <=> 11,12-DHET (R07109, EC 3.3.2.10). Catalysed by soluble epoxide hydrolase / lipid-phosphate phosphatase: 112239012, 112239182, 112256950.
Arachidonate <=> 8,9-EET. Arachidonate + Oxygen + NADPH + H+ <=> 8,9-EET + NADP+ + H2O (R07051, EC 1.14.14.1). Catalysed by cytochrome P450 family 2 subfamily J: 112250281.
8,9-EET <=> 8,9-DHET. 8,9-EET + H2O <=> 8,9-DHET (R07110, EC 3.3.2.10). Catalysed by soluble epoxide hydrolase / lipid-phosphate phosphatase: 112239012, 112239182, 112256950.
Arachidonate <=> 5,6-EET. Arachidonate + Oxygen + NADPH + H+ <=> 5,6-EET + NADP+ + H2O (R07052, EC 1.14.14.1). Catalysed by cytochrome P450 family 2 subfamily J: 112250281.
5,6-EET <=> 5,6-DHET. 5,6-EET + H2O <=> 5,6-DHET (R07111, EC 3.3.2.10). Catalysed by soluble epoxide hydrolase / lipid-phosphate phosphatase: 112239012, 112239182, 112256950.
Arachidonate <=> 8(S)-HPETE. Arachidonate + Oxygen <=> 8(S)-HPETE (R07053, EC 1.13.11.-). Catalysed by arachidonate 15-lipoxygenase (second type) / 8-lipoxygenase (S-type): 112226389.
Prostaglandin H2 <=> Prostaglandin I2 (R02267, EC 5.3.99.4). Catalysed by prostacyclin synthase: ptgis (112214994), 112217010, 112254650, 112254827.
Prostaglandin D2 <=> Prostaglandin H2. Prostaglandin H2 <=> Prostaglandin D2 (R02266, EC 5.3.99.2). Catalysed by prostaglandin-H2 D-isomerase: 112227670, 112231219, lcn15 (112232819), 112236894, 112243157, 121838729; prostaglandin-H2 D-isomerase / glutathione transferase: 112248322.
Thromboxane A2 <=> Prostaglandin H2. Prostaglandin H2 <=> Thromboxane A2 (R02268, EC 5.3.99.5). Catalysed by thromboxane-A synthase: tbxas1 (112218751), 112252557.
Nicotinamide-beta-riboside <=> Nicotinamide. Nicotinamide-beta-riboside + Orthophosphate <=> Nicotinamide + alpha-D-Ribose 1-phosphate (R02294, EC 2.4.2.1). Catalysed by purine-nucleoside phosphorylase: 112214585, pnp4a, 112219109, pnp4b, pnp6, 112259848, 112260889, 112264209.
Nicotinamide-beta-riboside <=> Nicotinamide D-ribonucleotide. Nicotinamide D-ribonucleotide + H2O <=> Nicotinamide-beta-riboside + Orthophosphate (R02323, EC 3.1.3.5). Catalysed by 5'-nucleotidase: 112217925, 112217926, 112218208, 112219398, 112223521, 112231078, nt5c1aa, 112250480, nt5c2a, 112256618, 112261872, 112263593, 112263916; 5'-nucleotidase: nt5e, 112250019, 112262034.
Nicotinamide D-ribonucleotide <=> NAD+. NAD+ + H2O <=> AMP + Nicotinamide D-ribonucleotide (R00103, EC 3.6.1.22, 3.6.1.9). Catalysed by ectonucleotide pyrophosphatase/phosphodiesterase family member 1/3: 112217433, enpp1, 112264759; NAD+ diphosphatase: nudt13, nudt12.
Nicotinamide D-ribonucleotide <=> NAD+. ATP + Nicotinamide D-ribonucleotide <=> Diphosphate + NAD+ (R00137, EC 2.7.7.1, 2.7.7.18). Catalysed by nicotinamide mononucleotide adenylyltransferase: 112226967, 112232607, nmnat3, 112260450.
Nicotinamide D-ribonucleotide <=> Nicotinamide. Nicotinamide D-ribonucleotide + Diphosphate <=> Nicotinamide + 5-Phospho-alpha-D-ribose 1-diphosphate (R01271, EC 2.4.2.12). Catalysed by nicotinamide phosphoribosyltransferase: nampt1 (112214341), 112216868, nampt2 (112219097), 112238280.
Nicotinamide-beta-riboside <=> Nicotinamide D-ribonucleotide. ATP + Nicotinamide-beta-riboside <=> ADP + Nicotinamide D-ribonucleotide (R02324, EC 2.7.1.22). Catalysed by nicotinamide/nicotinate riboside kinase: 112238494, mibp2, 112250779, nmrk1.
Bilirubin <=> Bilirubin beta-diglucuronide. 2 UDP-glucuronate + Bilirubin <=> 2 UDP + Bilirubin beta-diglucuronide (R02389, EC 2.4.1.17). Catalysed by glucuronosyltransferase: 112214771, 112219052, 112221769, 112222043, 112223797, 112225202, 112225335, 112227295, 112227989, 112228224, ugt5g2, 112232779, 112232780, 112235740, 112235741, 112235760, 112257311, 112257733, ugt5g1, 112263649, 112263651, 112264051, 121838783.
Bilirubin <=> Biliverdin. Bilirubin + NAD+ <=> Biliverdin + NADH + H+ (R02391, EC 1.3.1.24). Catalysed by biliverdin reductase: 112226884, 112260526; biliverdin reductase / flavin reductase: 112265119, 112266772.
Bilirubin <=> Biliverdin. Bilirubin + NADP+ <=> Biliverdin + NADPH + H+ (R02393, EC 1.3.1.24). Catalysed by biliverdin reductase: 112226884, 112260526; biliverdin reductase / flavin reductase: 112265119, 112266772.
Cysteamine <=> Hypotaurine. Cysteamine + Oxygen <=> Hypotaurine (R02467, EC 1.13.11.19). Catalysed by cysteamine dioxygenase: 112240379, 112253109, 112255237.
Deoxycytidine <=> Deoxyuridine. Deoxycytidine + H2O <=> Deoxyuridine + Ammonia (R02485, EC 3.5.4.5). Catalysed by cytidine deaminase: 112216617, 112221814, zgc:103586, 112254156; cytidine deaminase: 112235380.
Deoxyuridine <=> dUMP. ATP + Deoxyuridine <=> ADP + dUMP (R02099, EC 2.7.1.21). Catalysed by thymidine kinase: tk1, 112249093, 112263531.
Deoxyuridine <=> dUMP. dUMP + H2O <=> Deoxyuridine + Orthophosphate (R02102, EC 3.1.3.5, 3.1.3.89). Catalysed by 5'-nucleotidase: 112217925, 112217926, 112218208, 112219398, 112223521, 112231078, nt5c1aa, 112250480, nt5c2a, 112256618, 112261872, 112263593, 112263916; 5'-deoxynucleotidase: hddc2; 5'-nucleotidase: nt5e, 112250019, 112262034.
Deoxyuridine <=> Uracil. Deoxyuridine + Orthophosphate <=> Uracil + 2-Deoxy-D-ribose 1-phosphate (R02484, EC 2.4.2.3, 2.4.2.4, 2.4.2.1). Catalysed by uridine phosphorylase: 112225177, 112234150, upp1; thymidine phosphorylase: 112235259, 121838629; purine-nucleoside phosphorylase: 112214585, pnp4a, 112219109, pnp4b, pnp6, 112259848, 112260889, 112264209.
(R)-Lactaldehyde <=> Methylglyoxal. (R)-Lactaldehyde + NAD+ <=> Methylglyoxal + NADH + H+ (R02527, EC 1.1.1.79). Catalysed by glyoxylate/hydroxypyruvate reductase: 112220833, 112256143, 121842773, 121845029.
(R)-S-Lactoylglutathione <=> Methylglyoxal. (R)-S-Lactoylglutathione <=> Glutathione + Methylglyoxal (R02530, EC 4.4.1.5). Catalysed by lactoylglutathione lyase: 112217897, 112250500, 112263455.
Prostaglandin F2alpha <=> Prostaglandin E2. Prostaglandin F2alpha + NADP+ <=> Prostaglandin E2 + NADPH + H+ (R02581, EC 1.1.1.184, 1.1.1.189). Catalysed by carbonyl reductase 1: 112231245, 112231246, 112240976, cbr1.
Prostaglandin E2 <=> Prostaglandin H2. Prostaglandin H2 <=> Prostaglandin E2 (R02265, EC 5.3.99.3). Catalysed by microsomal prostaglandin-E synthase 2: 112220065, ptgesl (112248343); microsomal prostaglandin-E synthase 1: ptges (112220110), 112230767; cytosolic prostaglandin-E synthase: 112215791, 112221665, 112222164, 112232711.
N-Trimethyl-2-aminoethylphosphonate <=> CMP-N-trimethyl-2-aminoethylphosphonate. CTP + N-Trimethyl-2-aminoethylphosphonate <=> Diphosphate + CMP-N-trimethyl-2-aminoethylphosphonate (R02590, EC 2.7.7.15). Catalysed by choline-phosphate cytidylyltransferase: 112227647, 112228892, 112230604, 112234910, 112236850, pcyt1aa, 112260334.
CMP-N-trimethyl-2-aminoethylphosphonate <=> Diacylglyceryl-N-trimethyl-2-aminoethylphosphonate. CMP-N-trimethyl-2-aminoethylphosphonate + 1,2-Diacyl-sn-glycerol <=> CMP + Diacylglyceryl-N-trimethyl-2-aminoethylphosphonate (R04922, EC 2.7.8.2). Catalysed by diacylglycerol cholinephosphotransferase: 112214209, chpt1; choline/ethanolamine phosphotransferase: 112215942, 112221579, 112244891, 112254870.
beta-D-Fructose 2,6-bisphosphate <=> beta-D-Fructose 6-phosphate. beta-D-Fructose 2,6-bisphosphate + H2O <=> beta-D-Fructose 6-phosphate + Orthophosphate (R02731, EC 3.1.3.46). Catalysed by 6-phosphofructo-2-kinase / fructose-2,6-biphosphatase 3: pfkfb3 (112214259), 112216937; fructose-2,6-bisphosphatase: tigarb (112214222), tigara (112218785).
beta-D-Fructose 6-phosphate <=> alpha-D-Glucose 6-phosphate. alpha-D-Glucose 6-phosphate <=> beta-D-Fructose 6-phosphate (R02740, EC 5.3.1.9). Catalysed by glucose-6-phosphate isomerase: gpia, gpib, 112249607.
2-Deoxy-D-ribose 1-phosphate <=> 2-Deoxy-D-ribose 5-phosphate (R02749, EC 5.4.2.7). Catalysed by phosphoglucomutase / phosphopentomutase: pgm2, 121842589, 121843181.
2-Deoxy-D-ribose 5-phosphate <=> D-Glyceraldehyde 3-phosphate. 2-Deoxy-D-ribose 5-phosphate <=> D-Glyceraldehyde 3-phosphate + Acetaldehyde (R01066, EC 4.1.2.4). Catalysed by deoxyribose-phosphate aldolase: dera (112241850).
2-Deoxy-D-ribose 5-phosphate <=> Deoxyribose. 2-Deoxy-D-ribose 5-phosphate + ADP <=> Deoxyribose + ATP (R02750, EC 2.7.1.15). Catalysed by ribokinase: rbks.
3-Oxoacyl-[acyl-carrier protein] <=> (3R)-3-Hydroxyacyl-[acyl-carrier protein]. (3R)-3-Hydroxyacyl-[acyl-carrier protein] + NADP+ <=> 3-Oxoacyl-[acyl-carrier protein] + NADPH + H+ (R02767, EC 1.1.1.-). Catalysed by carbonyl reductase 4 / 3-oxoacyl-[acyl-carrier protein] reductase beta subunit: 112248991, cbr4.
(3R)-3-Hydroxyacyl-[acyl-carrier protein] <=> trans-2,3-Dehydroacyl-[acyl-carrier protein]. (3R)-3-Hydroxyacyl-[acyl-carrier protein] <=> trans-2,3-Dehydroacyl-[acyl-carrier protein] + H2O (R10208, EC 4.2.1.-). Catalysed by 3-hydroxyacyl-thioester dehydratase, animal type: 112255101.
P1,P4-Bis(5'-xanthosyl) tetraphosphate <=> XTP. P1,P4-Bis(5'-xanthosyl) tetraphosphate + H2O <=> XTP + Xanthosine 5'-phosphate (R02805, EC 3.6.1.17). Catalysed by bis(5'-nucleosidyl)-tetraphosphatase: nudt2.
XTP <=> Xanthosine 5'-phosphate. XTP + H2O <=> Xanthosine 5'-phosphate + Diphosphate (R02720, EC 3.6.1.66). Catalysed by XTP/dITP diphosphohydrolase: itpa.
21-Deoxycortisol <=> Cortisol. 21-Deoxycortisol + [Reduced NADPH---hemoprotein reductase] + Oxygen <=> Cortisol + [Oxidized NADPH---hemoprotein reductase] + H2O (R02838, EC 1.14.14.16). Catalysed by steroid 21-monooxygenase: cyp21a2, 112243760.
5-Hydroxyindoleacetaldehyde <=> Serotonin. Serotonin + H2O + Oxygen <=> 5-Hydroxyindoleacetaldehyde + Ammonia + Hydrogen peroxide (R02908, EC 1.4.3.4). Catalysed by monoamine oxidase: si:ch211-127i16.2, maoa, 112242720.
Pantetheine <=> Pantetheine 4'-phosphate. ATP + Pantetheine <=> ADP + Pantetheine 4'-phosphate (R02971, EC 2.7.1.33). Catalysed by type II pantothenate kinase: 112223348, pank1b, 112223943, 112224270, pank2.
Leukotriene B4 <=> Leukotriene A4. Leukotriene A4 + H2O <=> Leukotriene B4 (R03057, EC 3.3.2.6). Catalysed by leukotriene-A4 hydrolase: 112214391, 112216815.
Leukotriene A4 <=> 5(S)-HPETE. 5(S)-HPETE <=> Leukotriene A4 + H2O (R03058, EC 1.13.11.34). Catalysed by arachidonate 5-lipoxygenase: 112253187, 112256283.
5(S)-HPETE <=> Arachidonate. Arachidonate + Oxygen <=> 5(S)-HPETE (R01595, EC 1.13.11.34). Catalysed by arachidonate 5-lipoxygenase: 112253187, 112256283.
5(S)-HPETE <=> 5(S)-HETE. 2 Glutathione + 5(S)-HPETE <=> Glutathione disulfide + 5(S)-HETE + H2O (R07034, EC 1.11.1.12). Catalysed by phospholipid-hydroperoxide glutathione peroxidase: 112250826, gpx4a, 112260797.
Leukotriene C4 <=> Leukotriene A4. Leukotriene A4 + Glutathione <=> Leukotriene C4 (R03059, EC 4.4.1.20). Catalysed by leukotriene-C4 synthase: ltc4s (112256314).
3-Mercaptolactate <=> Mercaptopyruvate. 3-Mercaptolactate + NAD+ <=> Mercaptopyruvate + NADH + H+ (R03104, EC 1.1.1.27). Catalysed by L-lactate dehydrogenase: 112214409, 112216795, ldha, 112218910, 112232342, ldhbb.
N-Formyl-L-aspartate <=> L-Aspartate. N-Formyl-L-aspartate + H2O <=> Formate + L-Aspartate (R00526, EC 3.5.1.15). Catalysed by aspartoacylase: aspa.
4-Trimethylammoniobutanal <=> 4-Trimethylammoniobutanoate. 4-Trimethylammoniobutanal + NAD+ + H2O <=> 4-Trimethylammoniobutanoate + NADH + H+ (R03283, EC 1.2.1.3, 1.2.1.47). Catalysed by aldehyde dehydrogenase (NAD+): aldh3a2b, 112227395, 112237680, 112239159, 112240293, 112245903, 112247463, 112256007, 112260528; aldehyde dehydrogenase family 9 member A1: aldh9a1a.1, aldh9a1b; aldehyde dehydrogenase family 7 member A1: aldh7a1.
4-Trimethylammoniobutanoate <=> Carnitine. 4-Trimethylammoniobutanoate + 2-Oxoglutarate + Oxygen <=> Carnitine + Succinate + CO2 (R02397, EC 1.14.11.1). Catalysed by gamma-butyrobetaine dioxygenase: 112248992, 112263489.
Pseudouridine <=> Pseudouridine 5'-phosphate. ATP + Pseudouridine <=> ADP + Pseudouridine 5'-phosphate (R03315, EC 2.7.1.83). Catalysed by pseudouridylate synthase / pseudouridine kinase: zgc:136858.
D-myo-Inositol 1,3-bisphosphate <=> Inositol 1-phosphate. D-myo-Inositol 1,3-bisphosphate + H2O <=> Inositol 1-phosphate + Orthophosphate (R03330, EC 3.1.3.64). Catalysed by myotubularin: 112214515, 112237504.
Protein lysine <=> Procollagen 5-hydroxy-L-lysine. Protein lysine + 2-Oxoglutarate + Oxygen <=> Procollagen 5-hydroxy-L-lysine + Succinate + CO2 (R03376, EC 1.14.11.4). Catalysed by procollagen-lysine,2-oxoglutarate 5-dioxygenase 1: plod1a (112215916); procollagen-lysine,2-oxoglutarate 5-dioxygenase 2: 112227454, plod2 (112237084); lysyl hydroxylase/galactosyltransferase/glucosyltransferase: 112235044, 121847355.
Procollagen 5-hydroxy-L-lysine <=> 5-(D-Galactosyloxy)-L-lysine-procollagen. UDP-alpha-D-galactose + Procollagen 5-hydroxy-L-lysine <=> UDP + 5-(D-Galactosyloxy)-L-lysine-procollagen (R03380, EC 2.4.1.50). Catalysed by collagen beta-1,O-galactosyltransferase: 112225870, 112226384, cercam (112239689), 112239857, 112250918, 112257389, colgalt1a (112258446), 112260178; lysyl hydroxylase/galactosyltransferase/glucosyltransferase: 112235044, 121847355.
L-Hydroxylysine <=> 5-Phosphooxy-L-lysine. GTP + L-Hydroxylysine <=> GDP + 5-Phosphooxy-L-lysine (R03378, EC 2.7.1.81). Catalysed by hydroxylysine kinase: hykk.2 (112251970).
5-Phosphooxy-L-lysine <=> L-2-Aminoadipate 6-semialdehyde. 5-Phosphooxy-L-lysine + H2O <=> L-2-Aminoadipate 6-semialdehyde + Ammonia + Orthophosphate (R10270, EC 4.2.3.134). Catalysed by 5-phosphonooxy-L-lysine phospho-lyase: phykpl (112220744).
1-(1-Alkenyl)-sn-glycero-3-phosphoethanolamine <=> sn-Glycero-3-phosphoethanolamine. 1-(1-Alkenyl)-sn-glycero-3-phosphoethanolamine + H2O <=> Aldehyde + sn-Glycero-3-phosphoethanolamine (R03415, EC 3.3.2.2). Catalysed by alkenylglycerophosphocholine hydrolase: tmem86a (112218398), tmem86b (112237781).
N6,N6,N6-Trimethyl-L-lysine <=> (3S)-3-Hydroxy-N6,N6,N6-trimethyl-L-lysine. N6,N6,N6-Trimethyl-L-lysine + 2-Oxoglutarate + Oxygen <=> (3S)-3-Hydroxy-N6,N6,N6-trimethyl-L-lysine + Succinate + CO2 (R03451, EC 1.14.11.8). Catalysed by trimethyllysine dioxygenase: 112228784, 112231363.
1D-myo-Inositol 3,4,5,6-tetrakisphosphate <=> 1D-myo-Inositol 1,3,4,5,6-pentakisphosphate. ATP + 1D-myo-Inositol 3,4,5,6-tetrakisphosphate <=> ADP + 1D-myo-Inositol 1,3,4,5,6-pentakisphosphate (R03479, EC 2.7.1.134). Catalysed by inositol-1,3,4-trisphosphate 5/6-kinase / inositol-tetrakisphosphate 1-kinase: itpk1a, itpk1b, 112261728, 112265274.
Phylloquinone <=> Vitamin K1 epoxide. Phylloquinone + Oxidized dithiothreitol + H2O <=> Vitamin K1 epoxide + Dithiothreitol (R03511, EC 1.17.4.4). Catalysed by vitamin-K-epoxide reductase (warfarin-sensitive): vkorc1 (112253079), 112258348, 121841387.
Vitamin K1 epoxide <=> Phylloquinol. Gla protein + Vitamin K1 epoxide + H2O <=> Gla protein precursor + Phylloquinol + CO2 + Oxygen (R05144, EC 4.1.1.90). Catalysed by vitamin K-dependent gamma-carboxylase: ggcx (112231088).
2-Hydroxyglutarate <=> 2-Oxoglutarate. 2-Hydroxyglutarate + FAD <=> 2-Oxoglutarate + FADH2 (R03534, EC 1.1.99.2). Catalysed by 2-hydroxyglutarate dehydrogenase: l2hgdh (112262152).
Carbamate <=> Carbamoyl phosphate. ATP + Carbamate <=> ADP + Carbamoyl phosphate (R01395, EC 6.3.5.5). Catalysed by carbamoyl-phosphate synthase / aspartate carbamoyltransferase / dihydroorotase: 112250349, 112261904.
L-Selenocysteine <=> L-Alanine + Hydrogen selenide. L-Selenocysteine + Reduced acceptor <=> Hydrogen selenide + L-Alanine + Acceptor (R03599, EC 4.4.1.16). Catalysed by selenocysteine lyase: scly (112247641).
Hydrogen selenide <=> Selenophosphoric acid. ATP + Hydrogen selenide + H2O <=> AMP + Selenophosphoric acid + Orthophosphate (R03595, EC 2.7.9.3). Catalysed by selenide, water dikinase: sephs1 (112218641), 112238662, 112245391.
Selenophosphoric acid <=> L-Selenocysteinyl-tRNA(Sec). O-Phosphoseryl-tRNA(Sec) + Selenophosphoric acid + H2O <=> L-Selenocysteinyl-tRNA(Sec) + 2 Orthophosphate (R08224, EC 2.9.1.2). Catalysed by O-phospho-L-seryl-tRNASec:L-selenocysteinyl-tRNA synthase: sepsecs (112214484).
Linoleate <=> Phosphatidylcholine. Phosphatidylcholine + H2O <=> 1-Acyl-sn-glycero-3-phosphocholine + Linoleate (R07064, EC 3.1.1.4). Catalysed by secretory phospholipase A2: 112223948, 112225840, 112233520, pla2g12b, 112239756, 112245605, 112245653, 112246030, pla2g1b, 112248394, pla2g3, pla2g12a, 112264002, proca1, 112267081; phospholipase B1, membrane-associated: 112217892, 112222909, 112250504, si:dkey-177p2.18; cytosolic phospholipase A2: 112227067, 112250949, pla2g4ab, 112252956, 112254067, 112259896, 112259898; calcium-independent phospholipase A2: pla2g6; HRAS-like suppressor 3: rarres3l, 112221156, 112231310, 112255936, 121846883.
Glutaminyl-tRNA <=> L-Glutamine. ATP + L-Glutamine + tRNA(Gln) <=> AMP + Diphosphate + Glutaminyl-tRNA (R03652, EC 6.1.1.18). Catalysed by glutaminyl-tRNA synthetase: qars1 (112222254).
L-Dopachrome <=> 5,6-Dihydroxyindole-2-carboxylate (R03673, EC 5.3.3.12). Catalysed by dopachrome tautomerase: 112224185, 112234462, 112237246.
5,6-Dihydroxyindole-2-carboxylate <=> 5,6-Indolequinone-2-carboxylic acid. 2 5,6-Dihydroxyindole-2-carboxylate + Oxygen <=> 2 5,6-Indolequinone-2-carboxylic acid + 2 H2O (R08965, EC 1.14.18.-). Catalysed by tyrosinase-related protein 1: 112214693, 112261046, 121844924.
5,6-Dihydroxyindole <=> Indole-5,6-quinone. 2 5,6-Dihydroxyindole + Oxygen <=> 2 Indole-5,6-quinone + 2 H2O (R04884, EC 1.14.18.1). Catalysed by tyrosinase: 112232177, tyr.
2-Dehydro-3-deoxy-L-fuconate <=> L-Fuconate. L-Fuconate <=> 2-Dehydro-3-deoxy-L-fuconate + H2O (R03688, EC 4.2.1.68). Catalysed by L-fuconate dehydratase: enosf1 (112215655).
Aminoacetone <=> Methylglyoxal. Aminoacetone + H2O + Oxygen <=> Methylglyoxal + Ammonia + Hydrogen peroxide (R02529, EC 1.4.3.21, 1.4.3.4). Catalysed by monoamine oxidase: si:ch211-127i16.2, maoa, 112242720; primary-amine oxidase: 112235204, aoc2.

This pathway is Metabolic pathways - Oncorhynchus tshawytscha (Chinook salmon).
KEGG pathway otw01100
